Pathway: Metabolic pathways - Brucella sp. 2002734562 (part 3 of 8)
KEGG pathway bru01100
Organism: Brucella sp. 2002734562 (Prokaryotes > Bacteria > Alphaproteobacteria > Brucella)
Projected from a reference pathway through KEGG orthologs, so not all of it need apply to this organism.

## GDP-D-Rha4N biosynthesis, Fru-6P => GDP-D-Rha4N (module M01006, complete in this genome)
4) GDP-mannose <=> GDP-4-dehydro-6-deoxy-D-mannose. GDP-mannose <=> GDP-4-dehydro-6-deoxy-D-mannose + H2O (R00888, EC 4.2.1.47). Catalysed by GDPmannose 4,6-dehydratase: BFS01_02585.
5) GDP-4-dehydro-6-deoxy-D-mannose <=> GDP-4-amino-4,6-dideoxy-alpha-D-mannose. GDP-4-amino-4,6-dideoxy-alpha-D-mannose + 2-Oxoglutarate <=> GDP-4-dehydro-6-deoxy-D-mannose + L-Glutamate (R10460, EC 2.6.1.102). Catalysed by perosamine synthetase: BFS01_02580.

## Adenine ribonucleotide biosynthesis, IMP => ADP,ATP (module M00049, complete in this genome)
1) IMP <=> N6-(1,2-Dicarboxyethyl)-AMP. GTP + IMP + L-Aspartate <=> GDP + Orthophosphate + N6-(1,2-Dicarboxyethyl)-AMP (R01135, EC 6.3.4.4). Catalysed by adenylosuccinate synthase: BFS01_08090.
2) N6-(1,2-Dicarboxyethyl)-AMP <=> AMP. N6-(1,2-Dicarboxyethyl)-AMP <=> Fumarate + AMP (R01083, EC 4.3.2.2). Catalysed by adenylosuccinate lyase: BFS01_04120.
3) AMP <=> ADP. ATP + AMP <=> 2 ADP (R00127, EC 2.7.4.3). Catalysed by adenylate kinase: BFS01_03530, BFS01_05865.
4) ADP <=> ATP. ATP + NDP <=> ADP + Nucleoside triphosphate (R00331, EC 2.7.4.6). Catalysed by nucleoside-diphosphate kinase: BFS01_03390.

## Assimilatory sulfate reduction, sulfate => H2S (module M00176, complete in this genome)
1) Sulfate <=> Adenylyl sulfate. ATP + Sulfate <=> Diphosphate + Adenylyl sulfate (R00529, EC 2.7.7.4). Catalysed by bifunctional enzyme CysN/CysC: BFS01_00895; sulfate adenylyltransferase subunit 2: BFS01_00890.
2) Adenylyl sulfate <=> 3'-Phosphoadenylyl sulfate. ATP + Adenylyl sulfate <=> ADP + 3'-Phosphoadenylyl sulfate (R00509, EC 2.7.1.25). Catalysed by bifunctional enzyme CysN/CysC: BFS01_00895.
3) 3'-Phosphoadenylyl sulfate <=> Sulfite. Thioredoxin + 3'-Phosphoadenylyl sulfate <=> Thioredoxin disulfide + Sulfite + Adenosine 3',5'-bisphosphate (R02021, EC 1.8.4.8). Catalysed by phosphoadenosine phosphosulfate reductase: BFS01_00845.
4) Sulfite <=> Hydrogen sulfide. Hydrogen sulfide + 3 NADP+ + 3 H2O <=> Sulfite + 3 NADPH + 3 H+ (R00858, EC 1.8.1.2). Catalysed by sulfite reductase (NADPH) flavoprotein alpha-component: BFS01_11485; sulfite reductase (NADPH) hemoprotein beta-component: BFS01_00840.

## Glycine cleavage system (module M00621, complete in this genome)
1) Glycine + Lipoylprotein <=> [Protein]-S8-aminomethyldihydrolipoyllysine + CO2 (R03425, EC 1.4.4.2). Catalysed by glycine cleavage system P protein (glycine dehydrogenase): BFS01_12835.
2) [Protein]-S8-aminomethyldihydrolipoyllysine + Tetrahydrofolate <=> Dihydrolipoylprotein + 5,10-Methylenetetrahydrofolate + Ammonia (R04125, EC 2.1.2.10). Catalysed by glycine cleavage system T protein (aminomethyltransferase): BFS01_12825.
3) Dihydrolipoylprotein <=> Lipoylprotein. Dihydrolipoylprotein + NAD+ <=> Lipoylprotein + NADH + H+ (R03815, EC 1.8.1.4). Catalysed by dihydrolipoyl dehydrogenase: BFS01_05475, BFS01_09150, BFS01_13760.
4) From the substrate of step 2: Glycine + Tetrahydrofolate <=> Ammonia + 5,10-Methylenetetrahydrofolate. Glycine + Tetrahydrofolate + NAD+ <=> 5,10-Methylenetetrahydrofolate + Ammonia + CO2 + NADH + H+ (R01221, EC 1.4.1.27). Catalysed by glycine cleavage system P protein (glycine dehydrogenase): BFS01_12835; dihydrolipoyl dehydrogenase: BFS01_05475, BFS01_09150, BFS01_13760; glycine cleavage system T protein (aminomethyltransferase): BFS01_12825; glycine cleavage system H protein: BFS01_12830.

## Leucine biosynthesis, 2-oxoisovalerate => 2-oxoisocaproate (module M00432, complete in this genome)
1) 3-Methyl-2-oxobutanoic acid + Acetyl-CoA <=> alpha-Isopropylmalate. alpha-Isopropylmalate + CoA <=> Acetyl-CoA + 3-Methyl-2-oxobutanoic acid + H2O (R01213, EC 2.3.3.13). Catalysed by 2-isopropylmalate synthase: BFS01_03320, BFS01_07525.
2) alpha-Isopropylmalate => (2R,3S)-3-Isopropylmalate. alpha-Isopropylmalate <=> 2-Isopropylmaleate + H2O (R03968, EC 4.2.1.33). Catalysed by 3-isopropylmalate/(R)-2-methylmalate dehydratase large subunit: BFS01_09090; 3-isopropylmalate/(R)-2-methylmalate dehydratase small subunit: BFS01_12090. Then: (2R,3S)-3-Isopropylmalate <=> 2-Isopropylmaleate + H2O (R04001, EC 4.2.1.33). Catalysed by 3-isopropylmalate/(R)-2-methylmalate dehydratase large subunit: BFS01_09090; 3-isopropylmalate/(R)-2-methylmalate dehydratase small subunit: BFS01_12090.
3) (2R,3S)-3-Isopropylmalate <=> 4-Methyl-2-oxopentanoate. (2R,3S)-3-Isopropylmalate + NAD+ <=> (2S)-2-Isopropyl-3-oxosuccinate + NADH + H+ (R04426, EC 1.1.1.85). Catalysed by 3-isopropylmalate dehydrogenase: BFS01_12055. Then: 4-Methyl-2-oxopentanoate + CO2 <=> (2S)-2-Isopropyl-3-oxosuccinate (R01652). Non-enzymatic.

## Fatty acid biosynthesis, initiation (module M00082, complete in this genome)
1) Acetyl-CoA <=> Malonyl-CoA. ATP + Acetyl-CoA + HCO3- <=> ADP + Orthophosphate + Malonyl-CoA (R00742, EC 6.4.1.2). Catalysed by acetyl-CoA carboxylase, biotin carboxylase subunit: BFS01_04400; acetyl-CoA carboxylase carboxyl transferase subunit alpha: BFS01_09670; acetyl-CoA carboxylase carboxyl transferase subunit beta: BFS01_10030; acetyl-CoA carboxylase biotin carboxyl carrier protein: BFS01_04405.
2) Malonyl-CoA <=> Malonyl-[acyl-carrier protein]. Malonyl-CoA + Acyl-carrier protein <=> CoA + Malonyl-[acyl-carrier protein] (R01626, EC 2.3.1.39). Catalysed by [acyl-carrier-protein] S-malonyltransferase: BFS01_02280.
3) From the substrate of step 1: Acetyl-CoA <=> Acetyl-[acyl-carrier protein]. Reaction R01624. No gene is listed for this step.
4) Acetyl-[acyl-carrier protein] + Malonyl-[acyl-carrier protein] <=> Acetoacetyl-[acp]. Reaction R04355 (BFS01_10350, BFS01_02295, BFS01_04140, BFS01_04145), as in step 1 of module M00083.
* Alternative to steps 3-4: Acetyl-CoA + Malonyl-[acyl-carrier protein] <=> Acetoacetyl-[acp]. Acetyl-CoA + Malonyl-[acyl-carrier protein] <=> Acetoacetyl-[acp] + CoA + CO2 (R10707, EC 2.3.1.180). Catalysed by 3-oxoacyl-[acyl-carrier-protein] synthase III: BFS01_03780, BFS01_13925.

## Lipoic acid biosynthesis, plants and bacteria, octanoyl-ACP => dihydrolipoyl-E2/H (module M00881, complete in this genome)
1) Octanoyl-[acp] <=> [Lipoyl-carrier protein E2]-N6-octanoyl-L-lysine. Octanoyl-[acp] + Lipoyl-carrier protein E2 <=> [Lipoyl-carrier protein E2]-N6-octanoyl-L-lysine + Acyl-carrier protein (R12427, EC 2.3.1.181). Catalysed by lipoyl(octanoyl) transferase: BFS01_13455.
2) [Lipoyl-carrier protein E2]-N6-octanoyl-L-lysine <=> Enzyme N6-(dihydrolipoyl)lysine. [Lipoyl-carrier protein E2]-N6-octanoyl-L-lysine + [Fe-S] cluster scaffold protein carrying a [4Fe-4S]2+ cluster + 2 S-Adenosyl-L-methionine + 2 Reduced [2Fe-2S] ferredoxin + 8 H+ <=> Enzyme N6-(dihydrolipoyl)lysine + [Fe-S] cluster scaffold protein + 2 Hydrogen sulfide + 4 Fe2+ + 2 L-Methionine + 2 5'-Deoxyadenosine + 2 Oxidized [2Fe-2S] ferredoxin (R12423, EC 2.8.1.8). Catalysed by lipoyl synthase: BFS01_05465.
3) From the substrate of step 1: Octanoyl-[acp] <=> [Glycine cleavage system H]-N6-octanoyl-L-lysine. Octanoyl-[acp] + Glycine cleavage system H <=> [Glycine cleavage system H]-N6-octanoyl-L-lysine + Acyl-carrier protein (R12428, EC 2.3.1.181). Catalysed by lipoyl(octanoyl) transferase: BFS01_13455.
4) [Glycine cleavage system H]-N6-octanoyl-L-lysine <=> Dihydrolipoylprotein. [Glycine cleavage system H]-N6-octanoyl-L-lysine + [Fe-S] cluster scaffold protein carrying a [4Fe-4S]2+ cluster + 2 S-Adenosyl-L-methionine + 2 Reduced [2Fe-2S] ferredoxin + 8 H+ <=> Dihydrolipoylprotein + [Fe-S] cluster scaffold protein + 2 Hydrogen sulfide + 4 Fe2+ + 2 L-Methionine + 2 5'-Deoxyadenosine + 2 Oxidized [2Fe-2S] ferredoxin (R12424, EC 2.8.1.8). Catalysed by lipoyl synthase: BFS01_05465.

## Serine biosynthesis, glycerate-3P => serine (module M00020, complete in this genome)
1) 3-Phospho-D-glycerate <=> 3-Phosphonooxypyruvate. 3-Phospho-D-glycerate + NAD+ <=> 3-Phosphonooxypyruvate + NADH + H+ (R01513, EC 1.1.1.95). Catalysed by D-3-phosphoglycerate dehydrogenase / 2-oxoglutarate reductase: BFS01_08100, BFS01_14090.
2) 3-Phosphonooxypyruvate <=> O-Phospho-L-serine. O-Phospho-L-serine + 2-Oxoglutarate <=> 3-Phosphonooxypyruvate + L-Glutamate (R04173, EC 2.6.1.52). Catalysed by phosphoserine aminotransferase: BFS01_08105.
3) O-Phospho-L-serine <=> L-Serine. O-Phospho-L-serine + H2O <=> L-Serine + Orthophosphate (R00582, EC 3.1.3.3). Catalysed by phosphoserine phosphatase: BFS01_06705.

## Proline biosynthesis, glutamate => proline (module M00015, complete in this genome)
1) L-Glutamate <=> L-Glutamyl 5-phosphate. ATP + L-Glutamate <=> ADP + L-Glutamyl 5-phosphate (R00239, EC 2.7.2.11). Catalysed by glutamate 5-kinase: BFS01_08790.
2) L-Glutamyl 5-phosphate <=> L-Glutamate 5-semialdehyde. L-Glutamate 5-semialdehyde + Orthophosphate + NADP+ <=> L-Glutamyl 5-phosphate + NADPH + H+ (R03313, EC 1.2.1.41). Catalysed by glutamate-5-semialdehyde dehydrogenase: BFS01_08785.
3) L-Glutamate 5-semialdehyde <=> (S)-1-Pyrroline-5-carboxylate. L-Glutamate 5-semialdehyde <=> (S)-1-Pyrroline-5-carboxylate + H2O (R03314). Non-enzymatic.
4) (S)-1-Pyrroline-5-carboxylate <=> L-Proline. L-Proline + NADP+ <=> (S)-1-Pyrroline-5-carboxylate + NADPH + H+ (R01251, EC 1.5.1.2). Catalysed by pyrroline-5-carboxylate reductase: BFS01_12575.

## Propanoyl-CoA metabolism, propanoyl-CoA => succinyl-CoA (module M00741, complete in this genome)
1) Propanoyl-CoA <=> (S)-Methylmalonyl-CoA. ATP + Propanoyl-CoA + HCO3- <=> ADP + Orthophosphate + (S)-Methylmalonyl-CoA (R01859, EC 6.4.1.3). Catalysed by propionyl-CoA carboxylase alpha subunit: BFS01_05760; propionyl-CoA carboxylase beta subunit: BFS01_05755.
2) (S)-Methylmalonyl-CoA <=> (R)-Methylmalonyl-CoA. (R)-Methylmalonyl-CoA <=> (S)-Methylmalonyl-CoA (R02765, EC 5.1.99.1). Catalysed by methylmalonyl-CoA/ethylmalonyl-CoA epimerase: BFS01_03985.
3) (R)-Methylmalonyl-CoA <=> Succinyl-CoA (R00833, EC 5.4.99.2). Catalysed by methylmalonyl-CoA mutase: BFS01_05765.

## UDP-Glc biosynthesis, Glc => UDP-Glc (module M00549, complete in this genome)
1) alpha-D-Glucose <=> alpha-D-Glucose 6-phosphate. ATP + alpha-D-Glucose <=> ADP + alpha-D-Glucose 6-phosphate (R01786, EC 2.7.1.2). Catalysed by glucokinase: BFS01_15120.
2) alpha-D-Glucose 6-phosphate <=> D-Glucose 1-phosphate. D-Glucose 1-phosphate <=> alpha-D-Glucose 6-phosphate (R00959, EC 5.4.2.2). Catalysed by phosphoglucomutase: BFS01_00260.
3) D-Glucose 1-phosphate <=> UDP-glucose. UTP + D-Glucose 1-phosphate <=> Diphosphate + UDP-glucose (R00289, EC 2.7.7.9). Catalysed by UTP--glucose-1-phosphate uridylyltransferase: BFS01_10740.

## Betaine biosynthesis, choline => betaine (module M00555, complete in this genome)
1) Choline <=> Betaine aldehyde. Choline + Acceptor <=> Betaine aldehyde + Reduced acceptor (R01025, EC 1.1.99.1). Catalysed by choline dehydrogenase: BFS01_02725.
2) Betaine aldehyde <=> Betaine. Betaine aldehyde + NAD+ + H2O <=> Betaine + NADH + 2 H+ (R02565, EC 1.2.1.8). Catalysed by betaine-aldehyde dehydrogenase: BFS01_02720. Alternatively: Betaine aldehyde + NADP+ + H2O <=> Betaine + NADPH + 2 H+ (R02566, EC 1.2.1.8). Catalysed by betaine-aldehyde dehydrogenase: BFS01_02720.

## Phosphatidylcholine (PC) biosynthesis, PE => PC (module M00091, complete in this genome)
1) Phosphatidylethanolamine <=> Phosphatidyl-N-methylethanolamine. S-Adenosyl-L-methionine + Phosphatidylethanolamine <=> S-Adenosyl-L-homocysteine + Phosphatidyl-N-methylethanolamine (R02056, EC 2.1.1.17). Catalysed by phosphatidylethanolamine/phosphatidyl-N-methylethanolamine N-methyltransferase: BFS01_10140.
2) Phosphatidyl-N-methylethanolamine <=> Phosphatidyl-N-dimethylethanolamine. S-Adenosyl-L-methionine + Phosphatidyl-N-methylethanolamine <=> S-Adenosyl-L-homocysteine + Phosphatidyl-N-dimethylethanolamine (R03424, EC 2.1.1.71). Catalysed by phosphatidylethanolamine/phosphatidyl-N-methylethanolamine N-methyltransferase: BFS01_10140.
3) Phosphatidyl-N-dimethylethanolamine <=> Phosphatidylcholine. S-Adenosyl-L-methionine + Phosphatidyl-N-dimethylethanolamine <=> S-Adenosyl-L-homocysteine + Phosphatidylcholine (R01320, EC 2.1.1.71). Catalysed by phosphatidylethanolamine/phosphatidyl-N-methylethanolamine N-methyltransferase: BFS01_10140.

## Phosphatidylethanolamine (PE) biosynthesis, PA => PS => PE (module M00093, complete in this genome)
1) Phosphatidate <=> CDP-diacylglycerol. CTP + Phosphatidate <=> Diphosphate + CDP-diacylglycerol (R01799, EC 2.7.7.41). Catalysed by phosphatidate cytidylyltransferase: BFS01_05615.
2) CDP-diacylglycerol <=> Phosphatidylserine. CDP-diacylglycerol + L-Serine <=> CMP + Phosphatidylserine (R01800, EC 2.7.8.8). Catalysed by CDP-diacylglycerol---serine O-phosphatidyltransferase: BFS01_02225.
3) Phosphatidylserine <=> Phosphatidylethanolamine. Phosphatidylserine <=> Phosphatidylethanolamine + CO2 (R02055, EC 4.1.1.65). Catalysed by phosphatidylserine decarboxylase: BFS01_02220.

## Arginine biosynthesis, ornithine => arginine (module M00844, complete in this genome)
1) Carbamoyl phosphate + L-Ornithine <=> L-Citrulline. Carbamoyl phosphate + L-Ornithine <=> Orthophosphate + L-Citrulline (R01398, EC 2.1.3.3). Catalysed by ornithine carbamoyltransferase: BFS01_01585.
2) L-Citrulline + L-Aspartate <=> N-(L-Arginino)succinate. ATP + L-Citrulline + L-Aspartate <=> AMP + Diphosphate + N-(L-Arginino)succinate (R01954, EC 6.3.4.5). Catalysed by argininosuccinate synthase: BFS01_00335.
3) N-(L-Arginino)succinate <=> L-Arginine + Fumarate. N-(L-Arginino)succinate <=> Fumarate + L-Arginine (R01086, EC 4.3.2.1). Catalysed by argininosuccinate lyase: BFS01_09440.

## UDP-Xyl/L-Ara biosynthesis, UDP-Glc => UDP-Xyl => UDP-L-Ala (module M00997, complete in this genome)
1) UDP-glucose <=> UDP-glucuronate. UDP-glucose + H2O + 2 NAD+ <=> UDP-glucuronate + 2 NADH + 2 H+ (R00286, EC 1.1.1.22). Catalysed by UDPglucose 6-dehydrogenase: BFS01_13675.
2) UDP-glucuronate <=> UDP-D-xylose. UDP-glucuronate <=> UDP-D-xylose + CO2 (R01384, EC 4.1.1.35). Catalysed by UDP-glucuronate decarboxylase: BFS01_13690.
3) UDP-D-xylose <=> UDP-L-arabinose. UDP-L-arabinose <=> UDP-D-xylose (R01473, EC 5.1.3.5). Catalysed by UDP-arabinose 4-epimerase: BFS01_13685.

## Cysteine biosynthesis, serine => cysteine (module M00021, complete in this genome)
1) L-Serine <=> O-Acetyl-L-serine. L-Serine + Acetyl-CoA <=> O-Acetyl-L-serine + CoA (R00586, EC 2.3.1.30). Catalysed by serine O-acetyltransferase: BFS01_06100.
2) O-Acetyl-L-serine + Hydrogen sulfide <=> L-Cysteine. O-Acetyl-L-serine + Hydrogen sulfide <=> L-Cysteine + Acetate (R00897, EC 2.5.1.47). Catalysed by cysteine synthase: BFS01_05110, BFS01_09375.

## Polyamine biosynthesis, arginine => ornithine => putrescine (module M00134, complete in this genome)
1) L-Arginine <=> L-Ornithine. L-Arginine + H2O <=> L-Ornithine + Urea (R00551, EC 3.5.3.1). Catalysed by arginase: BFS01_12010.
2) L-Ornithine <=> Putrescine. L-Ornithine <=> Putrescine + CO2 (R00670, EC 4.1.1.17). Catalysed by ornithine decarboxylase: BFS01_10870.

## Glutathione biosynthesis, glutamate => glutathione (module M00118, complete in this genome)
1) L-Glutamate <=> gamma-L-Glutamyl-L-cysteine. ATP + L-Glutamate + L-Cysteine <=> ADP + Orthophosphate + gamma-L-Glutamyl-L-cysteine (R00894, EC 6.3.2.2). Catalysed by glutamate---cysteine ligase: BFS01_12670.
2) gamma-L-Glutamyl-L-cysteine <=> Glutathione. ATP + gamma-L-Glutamyl-L-cysteine + Glycine <=> ADP + Orthophosphate + Glutathione (R00497, EC 6.3.2.3). Catalysed by glutathione synthase: BFS01_10160.

## CAM (Crassulacean acid metabolism), light (module M00169, complete in this genome)
1) (S)-Malate <=> Pyruvate + CO2. (S)-Malate + NADP+ <=> Pyruvate + CO2 + NADPH + H+ (R00216, EC 1.1.1.40). Catalysed by malate dehydrogenase (oxaloacetate-decarboxylating)(NADP+): BFS01_04940.
2) Pyruvate <=> Phosphoenolpyruvate. ATP + Pyruvate + Orthophosphate <=> AMP + Phosphoenolpyruvate + Diphosphate (R00206, EC 2.7.9.1). Catalysed by pyruvate, orthophosphate dikinase: BFS01_02480.

## Proline degradation, proline => glutamate (module M00970, complete in this genome)
1) L-Proline <=> (S)-1-Pyrroline-5-carboxylate. L-Proline + Quinone <=> (S)-1-Pyrroline-5-carboxylate + Hydroquinone (R01253, EC 1.5.5.2). Catalysed by RHH-type transcriptional regulator, proline utilization regulon repressor / proline dehydrogenase / delta 1-pyrroline-5-carboxylate dehydrogenase: putA (BFS01_12845).
2) (S)-1-Pyrroline-5-carboxylate <=> L-Glutamate 5-semialdehyde. L-Glutamate 5-semialdehyde <=> (S)-1-Pyrroline-5-carboxylate + H2O (R03314). Non-enzymatic.
3) L-Glutamate 5-semialdehyde <=> L-Glutamate. L-Glutamate 5-semialdehyde + NADP+ + H2O <=> L-Glutamate + NADPH + H+ (R13148, EC 1.2.1.88). Catalysed by RHH-type transcriptional regulator, proline utilization regulon repressor / proline dehydrogenase / delta 1-pyrroline-5-carboxylate dehydrogenase: putA.

## beta-Oxidation (module M00087, partly present)
1) Palmitoyl-CoA <=> trans-Hexadec-2-enoyl-CoA. Palmitoyl-CoA + FAD <=> trans-Hexadec-2-enoyl-CoA + FADH2 (R01279, EC 1.3.8.7). Catalysed by acyl-CoA dehydrogenase: BFS01_12485.
2) trans-Hexadec-2-enoyl-CoA <=> (S)-3-Hydroxyhexadecanoyl-CoA. (S)-3-Hydroxyhexadecanoyl-CoA <=> trans-Hexadec-2-enoyl-CoA + H2O (R04738, EC 4.2.1.17). Catalysed by enoyl-CoA hydratase: BFS01_10410, BFS01_15305; 3-hydroxyacyl-CoA dehydrogenase / enoyl-CoA hydratase / 3-hydroxybutyryl-CoA epimerase: BFS01_12515.
3) (S)-3-Hydroxyhexadecanoyl-CoA <=> 3-Oxopalmitoyl-CoA. (S)-3-Hydroxyhexadecanoyl-CoA + NAD+ <=> 3-Oxopalmitoyl-CoA + NADH + H+ (R04737, EC 1.1.1.35). Catalysed by 3-hydroxyacyl-CoA dehydrogenase / enoyl-CoA hydratase / 3-hydroxybutyryl-CoA epimerase: BFS01_12515.
4) 3-Oxopalmitoyl-CoA <=> Tetradecanoyl-CoA + Acetyl-CoA. Reaction R03991. No gene is listed for this step.
5) Tetradecanoyl-CoA <=> trans-Tetradec-2-enoyl-CoA. Tetradecanoyl-CoA + FAD <=> trans-Tetradec-2-enoyl-CoA + FADH2 (R03990, EC 1.3.8.7). Catalysed by acyl-CoA dehydrogenase: BFS01_12485.
6) trans-Tetradec-2-enoyl-CoA <=> (S)-3-Hydroxytetradecanoyl-CoA. (S)-3-Hydroxytetradecanoyl-CoA <=> trans-Tetradec-2-enoyl-CoA + H2O (R04740, EC 4.2.1.17). Catalysed by enoyl-CoA hydratase: BFS01_10410, BFS01_15305; 3-hydroxyacyl-CoA dehydrogenase / enoyl-CoA hydratase / 3-hydroxybutyryl-CoA epimerase: BFS01_12515.
7) (S)-3-Hydroxytetradecanoyl-CoA <=> 3-Oxotetradecanoyl-CoA. (S)-3-Hydroxytetradecanoyl-CoA + NAD+ <=> 3-Oxotetradecanoyl-CoA + NADH (R04739, EC 1.1.1.35). Catalysed by 3-hydroxyacyl-CoA dehydrogenase / enoyl-CoA hydratase / 3-hydroxybutyryl-CoA epimerase: BFS01_12515.
8) 3-Oxotetradecanoyl-CoA <=> Lauroyl-CoA + Acetyl-CoA. Reaction R03858. No gene is listed for this step.
9) Lauroyl-CoA <=> 2-trans-Dodecenoyl-CoA. Lauroyl-CoA + FAD <=> 2-trans-Dodecenoyl-CoA + FADH2 (R03857, EC 1.3.8.7). Catalysed by acyl-CoA dehydrogenase: BFS01_12485.
10) 2-trans-Dodecenoyl-CoA <=> (S)-3-Hydroxydodecanoyl-CoA. (S)-3-Hydroxydodecanoyl-CoA <=> 2-trans-Dodecenoyl-CoA + H2O (R04170, EC 4.2.1.17). Catalysed by enoyl-CoA hydratase: BFS01_10410, BFS01_15305; 3-hydroxyacyl-CoA dehydrogenase / enoyl-CoA hydratase / 3-hydroxybutyryl-CoA epimerase: BFS01_12515.
11) (S)-3-Hydroxydodecanoyl-CoA <=> 3-Oxododecanoyl-CoA. (S)-3-Hydroxydodecanoyl-CoA + NAD+ <=> 3-Oxododecanoyl-CoA + NADH + H+ (R04741, EC 1.1.1.35). Catalysed by 3-hydroxyacyl-CoA dehydrogenase / enoyl-CoA hydratase / 3-hydroxybutyryl-CoA epimerase: BFS01_12515.
12) 3-Oxododecanoyl-CoA <=> Decanoyl-CoA + Acetyl-CoA. Reaction R04742. No gene is listed for this step.
13) Decanoyl-CoA <=> trans-Dec-2-enoyl-CoA. Decanoyl-CoA + FAD <=> trans-Dec-2-enoyl-CoA + FADH2 (R04754, EC 1.3.8.7). Catalysed by acyl-CoA dehydrogenase: BFS01_12485.
14) trans-Dec-2-enoyl-CoA <=> (S)-Hydroxydecanoyl-CoA. (S)-Hydroxydecanoyl-CoA <=> trans-Dec-2-enoyl-CoA + H2O (R04744, EC 4.2.1.17). Catalysed by enoyl-CoA hydratase: BFS01_10410, BFS01_15305; 3-hydroxyacyl-CoA dehydrogenase / enoyl-CoA hydratase / 3-hydroxybutyryl-CoA epimerase: BFS01_12515.
15) (S)-Hydroxydecanoyl-CoA <=> 3-Oxodecanoyl-CoA. Reaction R04743. No gene is listed for this step.
16) 3-Oxodecanoyl-CoA <=> Octanoyl-CoA + Acetyl-CoA. Reaction R03778. No gene is listed for this step.
17) Octanoyl-CoA <=> trans-Oct-2-enoyl-CoA. Octanoyl-CoA + FAD <=> trans-Oct-2-enoyl-CoA + FADH2 (R03777, EC 1.3.8.7). Catalysed by acyl-CoA dehydrogenase: BFS01_12485.
18) trans-Oct-2-enoyl-CoA <=> (S)-3-Hydroxyoctanoyl-CoA. (S)-3-Hydroxyoctanoyl-CoA <=> trans-Oct-2-enoyl-CoA + H2O (R04746, EC 4.2.1.17). Catalysed by enoyl-CoA hydratase: BFS01_10410, BFS01_15305; 3-hydroxyacyl-CoA dehydrogenase / enoyl-CoA hydratase / 3-hydroxybutyryl-CoA epimerase: BFS01_12515.
19) (S)-3-Hydroxyoctanoyl-CoA <=> 3-Oxooctanoyl-CoA. (S)-3-Hydroxyoctanoyl-CoA + NAD+ <=> 3-Oxooctanoyl-CoA + NADH + H+ (R04745, EC 1.1.1.35). Catalysed by 3-hydroxyacyl-CoA dehydrogenase / enoyl-CoA hydratase / 3-hydroxybutyryl-CoA epimerase: BFS01_12515.
20) 3-Oxooctanoyl-CoA <=> Hexanoyl-CoA + Acetyl-CoA. Reaction R04747. No gene is listed for this step.
21) Hexanoyl-CoA <=> trans-Hex-2-enoyl-CoA. Hexanoyl-CoA + FAD <=> trans-Hex-2-enoyl-CoA + FADH2 (R04751, EC 1.3.8.1, 1.3.8.7). Catalysed by butyryl-CoA dehydrogenase: BFS01_14125; acyl-CoA dehydrogenase: BFS01_12485.
22) trans-Hex-2-enoyl-CoA <=> (S)-Hydroxyhexanoyl-CoA. (S)-Hydroxyhexanoyl-CoA <=> trans-Hex-2-enoyl-CoA + H2O (R04749, EC 4.2.1.17). Catalysed by enoyl-CoA hydratase: BFS01_10410, BFS01_15305; 3-hydroxyacyl-CoA dehydrogenase / enoyl-CoA hydratase / 3-hydroxybutyryl-CoA epimerase: BFS01_12515.
23) (S)-Hydroxyhexanoyl-CoA <=> 3-Oxohexanoyl-CoA. (S)-Hydroxyhexanoyl-CoA + NAD+ <=> 3-Oxohexanoyl-CoA + NADH + H+ (R04748, EC 1.1.1.35). Catalysed by 3-hydroxyacyl-CoA dehydrogenase / enoyl-CoA hydratase / 3-hydroxybutyryl-CoA epimerase: BFS01_12515.
24) 3-Oxohexanoyl-CoA <=> Butanoyl-CoA + Acetyl-CoA. Acetyl-CoA + Butanoyl-CoA <=> CoA + 3-Oxohexanoyl-CoA (R01177, EC 2.3.1.9). Catalysed by acetyl-CoA C-acetyltransferase: BFS01_08475, BFS01_12510, BFS01_14120.
25) Butanoyl-CoA <=> Crotonoyl-CoA. Butanoyl-CoA + FAD <=> FADH2 + Crotonoyl-CoA (R01175, EC 1.3.8.1, 1.3.8.7). Catalysed by butyryl-CoA dehydrogenase: BFS01_14125; acyl-CoA dehydrogenase: BFS01_12485.
26) Crotonoyl-CoA <=> (S)-3-Hydroxybutanoyl-CoA. (S)-3-Hydroxybutanoyl-CoA <=> Crotonoyl-CoA + H2O (R03026, EC 4.2.1.150, 4.2.1.17). Catalysed by enoyl-CoA hydratase: BFS01_10410, BFS01_15305; short-chain-enoyl-CoA hydratase: BFS01_09740; 3-hydroxyacyl-CoA dehydrogenase / enoyl-CoA hydratase / 3-hydroxybutyryl-CoA epimerase: BFS01_12515.
27) (S)-3-Hydroxybutanoyl-CoA <=> Acetoacetyl-CoA. (S)-3-Hydroxybutanoyl-CoA + NAD+ <=> Acetoacetyl-CoA + NADH + H+ (R01975, EC 1.1.1.35). Catalysed by 3-hydroxyacyl-CoA dehydrogenase / enoyl-CoA hydratase / 3-hydroxybutyryl-CoA epimerase: BFS01_12515.
28) Acetoacetyl-CoA <=> Acetyl-CoA. 2 Acetyl-CoA <=> CoA + Acetoacetyl-CoA (R00238, EC 2.3.1.9). Catalysed by acetyl-CoA C-acetyltransferase: BFS01_08475, BFS01_12510, BFS01_14120.

## Reductive pentose phosphate cycle (Calvin cycle) (module M00165, partly present)
1) CO2 + D-Ribulose 1,5-bisphosphate <=> 3-Phospho-D-glycerate. Reaction R00024. No gene is listed for this step.
2) 3-Phospho-D-glycerate <=> 3-Phospho-D-glyceroyl phosphate. Reaction R01512 (BFS01_08300), as in step 4 of module M00003.
3) 3-Phospho-D-glyceroyl phosphate <=> D-Glyceraldehyde 3-phosphate. Reaction R01061 (BFS01_08295), as in step 5 of module M00003.
4) D-Glyceraldehyde 3-phosphate <=> Glycerone phosphate. Reaction R01015 (BFS01_05530), as in step 6 of module M00003.
5) D-Glyceraldehyde 3-phosphate + Glycerone phosphate <=> D-Fructose 1,6-bisphosphate. Reaction R01068 (BFS01_12140), as in step 7 of module M00003.
6) D-Fructose 1,6-bisphosphate <=> D-Fructose 6-phosphate. Reaction R00762 (BFS01_12135, BFS01_06150), as in step 8 of module M00003.
7) D-Fructose 6-phosphate + D-Glyceraldehyde 3-phosphate <=> D-Erythrose 4-phosphate + D-Xylulose 5-phosphate. Reaction R01067 (BFS01_08290), as in step 8 of module M00004.
8) D-Erythrose 4-phosphate + Glycerone phosphate <=> Sedoheptulose 1,7-bisphosphate. Sedoheptulose 1,7-bisphosphate <=> Glycerone phosphate + D-Erythrose 4-phosphate (R01829, EC 4.1.2.13). Catalysed by fructose-bisphosphate aldolase, class II: BFS01_12140.
9) From the product of step 7: D-Erythrose 4-phosphate + D-Fructose 6-phosphate <=> Sedoheptulose 7-phosphate + D-Glyceraldehyde 3-phosphate. Reaction R08575 (BFS01_08610), as in step 7 of module M00004.
10) From the product of step 8: Sedoheptulose 1,7-bisphosphate <=> Sedoheptulose 7-phosphate. Sedoheptulose 1,7-bisphosphate + H2O <=> Sedoheptulose 7-phosphate + Orthophosphate (R01845, EC 3.1.3.11, 3.1.3.37). Catalysed by fructose-1,6-bisphosphatase II / sedoheptulose-1,7-bisphosphatase: BFS01_06150.
11) Sedoheptulose 7-phosphate + D-Glyceraldehyde 3-phosphate <=> D-Ribose 5-phosphate + D-Xylulose 5-phosphate. Reaction R01641 (BFS01_08290), as in step 6 of module M00004.
12) D-Ribose 5-phosphate <=> D-Ribulose 5-phosphate. Reaction R01056 (BFS01_04900), as in step 5 of module M00004.
13) From the product of step 11: D-Xylulose 5-phosphate <=> D-Ribulose 5-phosphate. Reaction R01529 (BFS01_04125), as in step 4 of module M00004.
14) D-Ribulose 5-phosphate <=> D-Ribulose 1,5-bisphosphate. Reaction R01523. No gene is listed for this step.

## Cobalamin biosynthesis, anaerobic, uroporphyrinogen III => sirohydrochlorin => cobyrinate a,c-diamide (module M00924, partly present)
1) Uroporphyrinogen III <=> Precorrin 2. 2 S-Adenosyl-L-methionine + Uroporphyrinogen III <=> 2 S-Adenosyl-L-homocysteine + Precorrin 2 (R03194, EC 2.1.1.107). Catalysed by uroporphyrin-III C-methyltransferase / precorrin-2 dehydrogenase / sirohydrochlorin ferrochelatase: BFS01_00830; uroporphyrin-III C-methyltransferase: BFS01_06280.
2) Precorrin 2 <=> Sirohydrochlorin. Precorrin 2 + NAD+ <=> Sirohydrochlorin + NADH + H+ (R03947, EC 1.3.1.76). Catalysed by uroporphyrin-III C-methyltransferase / precorrin-2 dehydrogenase / sirohydrochlorin ferrochelatase: BFS01_00830.
3) Sirohydrochlorin <=> Cobalt-sirohydrochlorin. Reaction R05807. No gene is listed for this step.
4) Cobalt-sirohydrochlorin <=> Cobalt-factor III. Cobalt-sirohydrochlorin + S-Adenosyl-L-methionine <=> Cobalt-factor III + S-Adenosyl-L-homocysteine (R05808, EC 2.1.1.151). Catalysed by precorrin-2/cobalt-factor-2 C20-methyltransferase: BFS01_06225.
5) Cobalt-factor III <=> Cobalt-precorrin 4. S-Adenosyl-L-methionine + Cobalt-factor III + Reduced acceptor <=> S-Adenosyl-L-homocysteine + Cobalt-precorrin 4 + Acceptor (R11580, EC 2.1.1.272). Catalysed by precorrin-3B C17-methyltransferase / cobalt-factor III methyltransferase: BFS01_06300; cobalt-precorrin 5A hydrolase / cobalt-factor III methyltransferase / precorrin-3B C17-methyltransferase: BFS01_06230.
6) Cobalt-precorrin 4 <=> Cobalt-precorrin 5A. Cobalt-precorrin 4 + S-Adenosyl-L-methionine <=> Cobalt-precorrin 5A + S-Adenosyl-L-homocysteine (R05810, EC 2.1.1.271). Catalysed by precorrin-4/cobalt-precorrin-4 C11-methyltransferase: BFS01_06295.
7) Cobalt-precorrin 5A <=> Cobalt-precorrin 5B. Cobalt-precorrin 5A + H2O <=> Cobalt-precorrin 5B + Acetaldehyde (R07772, EC 3.7.1.12). Catalysed by cobalt-precorrin 5A hydrolase / cobalt-factor III methyltransferase / precorrin-3B C17-methyltransferase: BFS01_06230.
8) Cobalt-precorrin 5B <=> Cobalt-precorrin 6. Cobalt-precorrin 5B + S-Adenosyl-L-methionine <=> Cobalt-precorrin 6 + S-Adenosyl-L-homocysteine (R07773, EC 2.1.1.195). Catalysed by cobalt-precorrin-5B (C1)-methyltransferase: BFS01_06285.
9) Cobalt-precorrin 6 <=> Cobalt-dihydro-precorrin 6. Cobalt-precorrin 6 + NADH + H+ <=> Cobalt-dihydro-precorrin 6 + NAD+ (R05812, EC 1.3.1.106). Catalysed by precorrin-6A/cobalt-precorrin-6A reductase: BFS01_06290.
10) Cobalt-dihydro-precorrin 6 <=> Cobalt-precorrin 7. Cobalt-dihydro-precorrin 6 + S-Adenosyl-L-methionine <=> Cobalt-precorrin 7 + S-Adenosyl-L-homocysteine + CO2 (R07774, EC 2.1.1.196). Catalysed by precorrin-6B C5,15-methyltransferase / cobalt-precorrin-6B C5,C15-methyltransferase: BFS01_06210.
11) Cobalt-precorrin 7 <=> Cobalt-precorrin 8. Cobalt-precorrin 7 + S-Adenosyl-L-methionine <=> Cobalt-precorrin 8 + S-Adenosyl-L-homocysteine (R07775, EC 2.1.1.289). Catalysed by precorrin-6B C5,15-methyltransferase / cobalt-precorrin-6B C5,C15-methyltransferase: BFS01_06210.
12) Cobalt-precorrin 8 <=> Cobyrinate (R05814, EC 5.4.99.60). Catalysed by precorrin-8X/cobalt-precorrin-8 methylmutase: BFS01_06220.
13) Cobyrinate <=> Cob(II)yrinate a,c diamide. Cobyrinate + 2 L-Glutamine + 2 ATP + 2 H2O <=> Cob(II)yrinate a,c diamide + 2 L-Glutamate + 2 ADP + 2 Orthophosphate (R05815, EC 6.3.5.11). Catalysed by cobyrinic acid a,c-diamide synthase: BFS01_06275.

## Heme biosynthesis, plants and bacteria, glutamate => heme (module M00121, partly present)
1) L-Glutamate <=> L-Glutamyl-tRNA(Glu). tRNA(Glu) + L-Glutamate + ATP <=> L-Glutamyl-tRNA(Glu) + Diphosphate + AMP (R05578, EC 6.1.1.17). Catalysed by glutamyl-tRNA synthetase: BFS01_04930, BFS01_05570.
2) L-Glutamyl-tRNA(Glu) <=> (S)-4-Amino-5-oxopentanoate. Reaction R04109. No gene is listed for this step.
3) (S)-4-Amino-5-oxopentanoate <=> 5-Aminolevulinate. 5-Aminolevulinate <=> (S)-4-Amino-5-oxopentanoate (R02272, EC 5.4.3.8). Catalysed by glutamate-1-semialdehyde 2,1-aminomutase: BFS01_15410.
4) 5-Aminolevulinate <=> Porphobilinogen. 2 5-Aminolevulinate <=> Porphobilinogen + 2 H2O (R00036, EC 4.2.1.24). Catalysed by porphobilinogen synthase: BFS01_03700.
5) Porphobilinogen <=> Hydroxymethylbilane. 4 Porphobilinogen + H2O <=> Hydroxymethylbilane + 4 Ammonia (R00084, EC 2.5.1.61). Catalysed by hydroxymethylbilane synthase: BFS01_09000.
